One subsystem of AGORA2 Bifidobacterium breve MCC 1454, a genome-scale metabolic model of Bifidobacterium breve MCC 1454, version 2.01: 23 reactions and 16 genes.

1. Alpha-Amylase, Extracellular (Strch1 -> Strch2)
   8 H2O + starch, structure 1 (1,6-{7[1,4-Glc], 4[1,4-Glc]}) → 8 D-glucose + starch, structure 2 (1,6-{2[1,4-Glc], [1,4-Glc]})  (extracellular space)
   MetaNetX MNXR95832

2. Oligo-1, 6-Glucosidase (Strch2 ->Strch3), Extracellular
   H2O + starch, structure 2 (1,6-{2[1,4-Glc], [1,4-Glc]}) → D-glucose + Maltose  (extracellular space)
   MetaNetX MNXR102084

3. Amylopectin hydrolysis
   Amylopectin, 900 repeat units + 299 H2O → 300 maltotriose  (extracellular space)

4. amylose hydrolysis by alpha-1,4-amylase, EC 3.2.1.1
   amylose (n=300 repeat units, alpha-1,4-glc) + 199 H2O → 100 D-glucose + 100 Maltose  (extracellular space)

5. 1,4-beta-D-Glucan glucohydrolase, EC 3.2.1.21
   cellobiose + H2O → 2 D-glucose  (cytosol)
   Genes: BBM1454_RS09005 or BBM1454_RS06685 or BBM1454_RS00915 or BBM1454_RS01625 or BBM1454_RS01605
   MetaNetX MNXR6106

6. beta-glucosidase (methyl-alpha-D-glucoside), EC 3.2.1.21
   H2O + alpha-Methyl-D-glucoside ⇌ D-glucose + methanol  (cytosol)
   Genes: BBM1454_RS09005 or BBM1454_RS01605 or BBM1454_RS06685 or BBM1454_RS00915 or BBM1454_RS01625
   MetaNetX MNXR94312

7. beta-glucosidase, EC 3.2.1.21
   H2O + beta-Methylglucoside ⇌ D-glucose + methanol  (cytosol)
   Genes: BBM1454_RS06685 or BBM1454_RS00915 or BBM1454_RS01625 or BBM1454_RS01605 or BBM1454_RS09005
   MetaNetX MNXR94313

8. Maltodextrin glucosidase (dextrin), EC 3.2.1.20
   Dextrin + 5 H2O → 6 D-glucose  (cytosol)
   Genes: BBM1454_RS03630 or BBM1454_RS01825
   MetaNetX MNXR94314

9. beta-fructofuranosidase, EC 3.2.1.26
   H2O + Sucrose 6-phosphate → D-Fructose + D-Glucose 6-phosphate  (cytosol)
   Genes: BBM1454_RS01385
   MetaNetX MNXR82862

10. glycogen phosphorylase
   Glycogen + phosphate → D-Glucose 1-phosphate  (cytosol)
   Genes: BBM1454_RS01175 or BBM1454_RS05180
   MetaNetX MNXR93939

11. Isomaltose 6-alpha-D-glucanohydrolase, EC 3.2.1.10
   H2O + Isomaltose, Brachiose → 2 D-glucose  (cytosol)
   Genes: BBM1454_RS01825 or BBM1454_RS03630
   MetaNetX MNXR93734

12. maltose-6-phosphate hydrolase, EC 3.2.1.122
   H2O + Maltose 6-phosphate → D-Glucose 6-phosphate + D-glucose  (cytosol)
   MetaNetX MNXR93691

13. maltose trehalose isomerase, EC 5.4.99.16
   Trehalose ⇌ Maltose  (cytosol)
   Genes: BBM1454_RS00865
   MetaNetX MNXR3648

14. Amylomaltase (maltotriose), EC 2.4.1.25
   Maltose + maltotriose → D-glucose + Maltotetraose  (cytosol)
   Genes: BBM1454_RS00870 or BBM1454_RS02790
   MetaNetX MNXR94163

15. Amylomaltase (maltotetraose), EC 2.4.1.25
   Maltose + Maltotetraose → D-glucose + maltopentaose  (cytosol)
   Genes: BBM1454_RS02790 or BBM1454_RS00870
   MetaNetX MNXR94164

16. Amylomaltase (maltopentaose), EC 2.4.1.25
   Maltose + maltopentaose → D-glucose + Maltohexaose  (cytosol)
   Genes: BBM1454_RS02790 or BBM1454_RS00870
   MetaNetX MNXR94165

17. Amylomaltase (maltohexaose), EC 2.4.1.25
   Maltose + Maltohexaose → D-glucose + maltoheptaose  (cytosol)
   Genes: BBM1454_RS02790 or BBM1454_RS00870
   MetaNetX MNXR94166

18. Maltodextrin glucosidase (maltoheptaose), EC 3.2.1.1
   H2O + maltoheptaose → D-glucose + Maltohexaose  (cytosol)
   Genes: BBM1454_RS03630 or BBM1454_RS01825
   MetaNetX MNXR94230

19. Maltodextrin glucosidase (maltohexaose), EC 3.2.1.1
   H2O + Maltohexaose → D-glucose + maltopentaose  (cytosol)
   Genes: BBM1454_RS01825 or BBM1454_RS03630
   MetaNetX MNXR94229

20. Maltodextrin glucosidase (maltopentaose), EC 3.2.1.1
   H2O + maltopentaose → D-glucose + Maltotetraose  (cytosol)
   Genes: BBM1454_RS01825 or BBM1454_RS03630
   MetaNetX MNXR93798

21. Maltodextrin glucosidase (maltotetraose), EC 3.2.1.1
   H2O + Maltotetraose → D-glucose + maltotriose  (cytosol)
   Genes: BBM1454_RS03630 or BBM1454_RS01825
   MetaNetX MNXR94228

22. Maltodextrin Glucosidase (Maltotriose), EC 3.2.1.20
   H2O + maltotriose → D-glucose + Maltose  (cytosol)
   Genes: BBM1454_RS03630 or BBM1454_RS01825
   MetaNetX MNXR101619

23. Alpha-Glucosidase, EC 3.2.1.20
   H2O + Maltose → 2 D-glucose  (cytosol)
   Genes: (BBM1454_RS03630 or BBM1454_RS01825) or (BBM1454_RS09195 or BBM1454_RS00895) or BBM1454_RS01375
   KEGG R00028; MetaNetX MNXR101350

Genes: BBM1454_RS00870, BBM1454_RS02790, BBM1454_RS09005, BBM1454_RS06685, BBM1454_RS00915, BBM1454_RS01625, BBM1454_RS01605, BBM1454_RS03630, BBM1454_RS01825, BBM1454_RS01385, BBM1454_RS01175, BBM1454_RS05180, BBM1454_RS09195, BBM1454_RS00895, BBM1454_RS01375, BBM1454_RS00865

Subsystem: Starch and sucrose metabolism